One subsystem of Path2Models BMID000000140467, a genome-scale metabolic model of Marinomonas mediterranea (strain ATCC 700492 / JCM 21426 / NBRC 103028 / MMB-1): 4 reactions and 2 genes.
The model assigns no subsystems; reactions are grouped by the KEGG pathway of their KEGG reaction, so a group may be only a fragment of its pathway. Arrows are two-way because the pipeline did not curate directions.

1. protein N6-(octanoyl)lysine:sulfur sulfurtransferase, EC 2.8.1.8
   2 5'-deoxyadenosine + 2 L-methionine zwitterion + a [lipoyl-carrier protein] N6-lipoyl-L-lysine ⇌ 2 S-adenosyl-L-methionine + Protein N6-(octanoyl)lysine + 2 a sulfur acceptor  (intracellular)
   Genes: Marme_1482

2. octanoyl-[acp]:protein N6-octanoyltransferase, EC 2.3.1.181
   apoprotein + octanoyl-[acyl-carrier protein] ⇌ Protein N6-(octanoyl)lysine + holo-[acyl-carrier protein]  (intracellular)
   Genes: Marme_1481

3. lipoyl-[acp]:protein N6-lipoyltransferase, EC 2.3.1.181
   holo-[acyl-carrier protein] + a [lipoyl-carrier protein] N6-lipoyl-L-lysine ⇌ Lipoyl-[acp] + apoprotein  (intracellular)
   Genes: Marme_1481

4. octanoyl-[acp]:sulfur sulfurtransferase, EC 2.8.1.8
   2 5'-deoxyadenosine + 2 L-methionine zwitterion + Lipoyl-[acp] ⇌ 2 S-adenosyl-L-methionine + 2 a sulfur acceptor + octanoyl-[acyl-carrier protein]  (intracellular)
   Genes: Marme_1482

Subsystem: Lipoic acid metabolism